A KEGG organism pathway
Organism: Nocardia brasiliensis (Prokaryotes > Bacteria > Actinomycetota > Nocardia) (part 3 of 4)
The steps and any description are KEGG's general ones. This genome's genes are matched to them by orthology.

Further reactions:
* Ultra-long-chain mono-unsaturated trans-2-enoyl-[acyl-carrier protein] <=> Ultra-long-chain mono-unsaturated acyl-[acyl-carrier protein]. Ultra-long-chain mono-unsaturated acyl-[acyl-carrier protein] + NAD+ <=> Ultra-long-chain mono-unsaturated trans-2-enoyl-[acyl-carrier protein] + NADH + H+ (R13269, EC 1.3.1.118). Catalysed by meromycolic acid enoyl-[acyl-carrier protein] reductase: O3I_027545.
* Ultra-long-chain di-unsaturated 3-oxo-fatty acyl-[acyl-carrier protein] <=> Ultra-long-chain di-unsaturated (3R)-3-hydroxyacyl-[acyl-carrier protein]. Ultra-long-chain di-unsaturated (3R)-3-hydroxyacyl-[acyl-carrier protein] + NADP+ <=> Ultra-long-chain di-unsaturated 3-oxo-fatty acyl-[acyl-carrier protein] + NADPH + H+ (R13271, EC 1.1.1.-). Catalysed by meromycolic acid 3-oxoacyl-[acyl-carrier protein] reductase: O3I_027550.
* Ultra-long-chain di-unsaturated trans-2-enoyl-[acyl-carrier protein] <=> Ultra-long-chain di-unsaturated acyl-[acyl-carrier protein]. Ultra-long-chain di-unsaturated acyl-[acyl-carrier protein] + NAD+ <=> Ultra-long-chain di-unsaturated trans-2-enoyl-[acyl-carrier protein] + NADH + H+ (R13273, EC 1.3.1.118). Catalysed by meromycolic acid enoyl-[acyl-carrier protein] reductase: O3I_027545.
* Malonyl-CoA <=> 3,5-Dihydroxyphenylacetyl-CoA. 4 Malonyl-CoA <=> 3,5-Dihydroxyphenylacetyl-CoA + 3 CoA + 4 CO2 + H2O (R06625, EC 2.3.1.246). Catalysed by 3,5-dihydroxyphenylacetyl-CoA synthase: O3I_032820; isomerase DpgB: O3I_032815; dehydration protein DpgD: O3I_032805.
* 3,5-Dihydroxyphenylacetyl-CoA <=> 3,5-Dihydroxyphenylglyoxylate. 3,5-Dihydroxyphenylacetyl-CoA + Oxygen <=> 3,5-Dihydroxyphenylglyoxylate + CoA (R06624, EC 1.13.11.80). Catalysed by (3,5-dihydroxyphenyl)acetyl-CoA 1,2-dioxygenase: O3I_032810.
* Propanoyl-CoA + Malonyl-CoA <=> 3,5,7,9,11,13,15,17,19-Nonaoxo-henicosanoyl-[acp]. Propanoyl-CoA + 9 Malonyl-CoA + Acyl-carrier protein <=> 3,5,7,9,11,13,15,17,19-Nonaoxo-henicosanoyl-[acp] + 9 CO2 + 9 CoA (R06644, EC 2.3.1.-). Catalysed by minimal PKS ketosynthase (KS/KS alpha): O3I_007445, O3I_015110; minimal PKS chain-length factor (CLF/KS beta): O3I_007450, O3I_015115; minimal PKS acyl carrier protein: O3I_007455, O3I_015120.
* 7,9,12-Decaketide intermediate 4 <=> 7,9,12-Decaketide intermediate 5. 7,9,12-Decaketide intermediate 4 + NADPH + H+ <=> 7,9,12-Decaketide intermediate 5 + NADP+ (R09264, EC 1.1.1.-). Catalysed by ketoreductase: O3I_007460.
* Acetyl-CoA <=> Malonyl-CoA. ATP + Acetyl-CoA + HCO3- <=> ADP + Orthophosphate + Malonyl-CoA (R00742, EC 6.4.1.2). Catalysed by acetyl-CoA carboxylase biotin carboxyl carrier protein: O3I_034950; acetyl-CoA/propionyl-CoA/long-chain acyl-CoA carboxylase, biotin carboxylase, biotin carboxyl carrier protein: O3I_005780; acetyl-CoA/propionyl-CoA carboxylase carboxyl transferase subunit: O3I_010910.
* Acetaldehyde <=> Acetate. Acetaldehyde + NAD+ + H2O <=> Acetate + NADH + H+ (R00710, EC 1.2.1.3). Catalysed by aldehyde dehydrogenase (NAD+): O3I_020155, O3I_040760.
* Acetate <=> Acetyl-CoA. ATP + Acetate + CoA <=> AMP + Diphosphate + Acetyl-CoA (R00235, EC 6.2.1.1). Catalysed by acetyl-CoA synthetase: O3I_001830, O3I_011910, O3I_031205.
* Propanoyl-CoA + Acetyl-CoA <=> 2-Methylacetoacetyl-CoA. Propanoyl-CoA + Acetyl-CoA <=> CoA + 2-Methylacetoacetyl-CoA (R00927, EC 2.3.1.16). Catalysed by acetyl-CoA acyltransferase: O3I_002800, O3I_002865, O3I_003405, O3I_005245, O3I_032645, O3I_035060, O3I_041190.
* cis-beta-D-Glucosyl-2-hydroxycinnamate <=> cis-2-Hydroxycinnamate. cis-beta-D-Glucosyl-2-hydroxycinnamate + H2O <=> cis-2-Hydroxycinnamate + D-Glucose (R04998, EC 3.2.1.21). Catalysed by beta-glucosidase: O3I_001625; beta-glucosidase: O3I_007190, O3I_020315, O3I_041520.
* Acetaldehyde <=> Acetate. Acetaldehyde + NADP+ + H2O <=> Acetate + NADPH + H+ (R00711, EC 1.2.1.-). Catalysed by aldehyde dehydrogenase: O3I_014150, O3I_026065.
* Malonyl-CoA <=> 3-Hydroxyhexadeca-4,6,8,10,12,14-hexaenoyl-[acp]. 8 Malonyl-CoA + 7 NADPH + 7 H+ + Acyl-carrier protein <=> 3-Hydroxyhexadeca-4,6,8,10,12,14-hexaenoyl-[acp] + 8 CoA + 8 CO2 + 6 H2O + 7 NADP+ (R11435). Catalysed by enediyne polyketide synthase: O3I_023120.
* 3-Hydroxyhexadeca-4,6,8,10,12,14-hexaenoyl-[acp] <=> 1,3,5,7,9,11,13-Pentadecaheptaene. 3-Hydroxyhexadeca-4,6,8,10,12,14-hexaenoyl-[acp] <=> 1,3,5,7,9,11,13-Pentadecaheptaene + CO2 + Acyl-carrier protein (R11436). Catalysed by enediyne core biosynthesis thioesterase: O3I_023125.
* Malonyl-CoA <=> Dodecanoyl-[acyl-carrier protein]. Malonyl-CoA + Acetyl-CoA <=> Dodecanoyl-[acyl-carrier protein] (R11671). Catalysed by 3-oxoacyl-[acyl-carrier protein] reductase: O3I_001715, O3I_002655, O3I_002785, O3I_007150, O3I_014140, O3I_015135, O3I_017860, O3I_019170, O3I_026000, O3I_026260, O3I_029595, O3I_030875, O3I_032655, O3I_033315, fabG (O3I_040665); [acyl-carrier-protein] S-malonyltransferase: O3I_010895, O3I_026155.
* 7,9,12-Decaketide intermediate 3 <=> UWM6 (R09340). Catalysed by cyclase: O3I_007440.
* UWM6 <=> Rabelomycin (R09341). Catalysed by bifunctional hydroxylase/dehydrase: O3I_007475.
* UWM6 <=> 2,3-Dehydro-UWM6. UWM6 <=> 2,3-Dehydro-UWM6 + H2O (R09342). Catalysed by oxygenase: O3I_007470.
* L-Aspartate <=> Oxaloacetate. L-Aspartate + 2-Oxoglutarate <=> Oxaloacetate + L-Glutamate (R00355, EC 2.6.1.1). Catalysed by aspartate aminotransferase: O3I_023645, O3I_034065.
* Pyruvate <=> Phosphoenolpyruvate. ATP + Pyruvate + H2O <=> AMP + Phosphoenolpyruvate + Orthophosphate (R00199, EC 2.7.9.2). Catalysed by pyruvate, water dikinase: O3I_018080.
* Pyruvate <=> Phosphoenolpyruvate. ATP + Pyruvate <=> ADP + Phosphoenolpyruvate (R00200, EC 2.7.1.40). Catalysed by pyruvate kinase: O3I_012450.
* Pyruvate <=> Acetyl-CoA. Pyruvate + CoA + NAD+ <=> Acetyl-CoA + CO2 + NADH + H+ (R00209, EC 1.2.1.104). Catalysed by pyruvate dehydrogenase E1 component subunit alpha: O3I_019200; pyruvate dehydrogenase E1 component subunit beta: O3I_019195; pyruvate dehydrogenase E1 component: aceE (O3I_010885), O3I_015925; dihydrolipoyl dehydrogenase: O3I_019205, O3I_039495; pyruvate dehydrogenase E2 component (dihydrolipoyllysine-residue acetyltransferase): O3I_011310, O3I_019190.
* Pyruvate <=> Acetyl-CoA. 2 Reduced ferredoxin + Acetyl-CoA + CO2 + 2 H+ <=> 2 Oxidized ferredoxin + Pyruvate + CoA (R01196, EC 1.2.7.11). Catalysed by 2-oxoglutarate/2-oxoacid ferredoxin oxidoreductase subunit alpha: O3I_028530; 2-oxoglutarate/2-oxoacid ferredoxin oxidoreductase subunit beta: O3I_028535.
* Oxaloacetate <=> Phosphoenolpyruvate. GTP + Oxaloacetate <=> GDP + Phosphoenolpyruvate + CO2 (R00431, EC 4.1.1.32). Catalysed by phosphoenolpyruvate carboxykinase (GTP): O3I_018000, O3I_040785.
* Oxaloacetate <=> Phosphoenolpyruvate. ITP + Oxaloacetate <=> IDP + Phosphoenolpyruvate + CO2 (R00726, EC 4.1.1.32). Catalysed by phosphoenolpyruvate carboxykinase (GTP): O3I_018000, O3I_040785.
* Sinapyl alcohol <=> Syringyl lignin (R03919, EC 1.11.1.21). Catalysed by catalase-peroxidase: O3I_014530, O3I_018595.
* Dopamine <=> 3,4-Dihydroxyphenylacetaldehyde. Dopamine + H2O + Oxygen <=> 3,4-Dihydroxyphenylacetaldehyde + Ammonia + Hydrogen peroxide (R04300, EC 1.4.3.4). Catalysed by monoamine oxidase: O3I_006945, O3I_008150, O3I_008465, O3I_013435, O3I_013440, O3I_021140.
* (S)-4-Hydroxymandelate <=> 4-Hydroxyphenylglyoxylate. (S)-4-Hydroxymandelate + Oxygen <=> 4-Hydroxyphenylglyoxylate + Hydrogen peroxide (R06633, EC 1.1.3.46). Catalysed by 4-hydroxymandelate oxidase: O3I_010580.
* L-Tyrosine <=> 3-(4-Hydroxyphenyl)pyruvate. L-Tyrosine + 2-Oxoglutarate <=> 3-(4-Hydroxyphenyl)pyruvate + L-Glutamate (R00734, EC 2.6.1.1, 2.6.1.9). Catalysed by aspartate aminotransferase: O3I_023645, O3I_034065; histidinol-phosphate aminotransferase: O3I_000975, O3I_011000, O3I_012320, O3I_017180, O3I_023635, O3I_023665, O3I_023875, O3I_041050.
* L-Tyrosine <=> 3,4-Dihydroxy-L-phenylalanine. L-Tyrosine + Hydrogen peroxide <=> 3,4-Dihydroxy-L-phenylalanine + H2O (R12611, EC 1.11.2.6). Catalysed by L-tyrosine peroxygenase: O3I_021195.
* Coniferyl alcohol <=> Guaiacyl lignin (R02596, EC 1.11.1.21). Catalysed by catalase-peroxidase: O3I_014530, O3I_018595.
* 4-Coumaryl alcohol <=> p-Hydroxyphenyl lignin (R04007, EC 1.11.1.21). Catalysed by catalase-peroxidase: O3I_014530, O3I_018595.
* all-trans-Neurosporene <=> beta-Zeacarotene (R04801, EC 5.5.1.19). Catalysed by lycopene beta-cyclase: O3I_004140, O3I_027635.
* Isopentenyl diphosphate + Geranyl diphosphate <=> 2-cis,6-trans-Farnesyl diphosphate. Geranyl diphosphate + Isopentenyl diphosphate <=> 2-cis,6-trans-Farnesyl diphosphate + Diphosphate (R08528, EC 2.5.1.68). Catalysed by short-chain Z-isoprenyl diphosphate synthase: O3I_036355.
* Dimethylallyl diphosphate <=> tRNA containing 6-isopentenyladenosine. Dimethylallyl diphosphate + tRNA adenine <=> Diphosphate + tRNA containing 6-isopentenyladenosine (R01122, EC 2.5.1.75). Catalysed by tRNA dimethylallyltransferase: miaA (O3I_029945).
* Dimethylallyl diphosphate <=> 1-Hydroxy-2-methyl-2-butenyl 4-diphosphate. Dimethylallyl diphosphate + 2 Oxidized ferredoxin + H2O <=> 1-Hydroxy-2-methyl-2-butenyl 4-diphosphate + 2 Reduced ferredoxin + 2 H+ (R08210, EC 1.17.7.4). Catalysed by 4-hydroxy-3-methylbut-2-en-1-yl diphosphate reductase: O3I_014235, ispH.
* Menaquinone <=> Menaquinol. Menaquinone + H+ + NADH <=> Menaquinol + NAD+ (R02964, EC 1.6.5.2). Catalysed by NAD(P)H dehydrogenase (quinone): O3I_010235, O3I_019540; NAD(P)H dehydrogenase (quinone): O3I_033525.
* 6-Amino-6-deoxyfutalosine <=> Futalosine. 6-Amino-6-deoxyfutalosine + H2O <=> Futalosine + Ammonia (R10695, EC 3.5.4.40). Catalysed by aminodeoxyfutalosine deaminase: O3I_023170.
* Isochorismate <=> (2S,3S)-2,3-Dihydro-2,3-dihydroxybenzoate. Isochorismate + H2O <=> (2S,3S)-2,3-Dihydro-2,3-dihydroxybenzoate + Pyruvate (R03037, EC 3.3.2.1). Catalysed by bifunctional isochorismate lyase / aryl carrier protein: O3I_007970.
* (2S,3S)-2,3-Dihydro-2,3-dihydroxybenzoate <=> 2,3-Dihydroxybenzoate. (2S,3S)-2,3-Dihydro-2,3-dihydroxybenzoate + NAD+ <=> 2,3-Dihydroxybenzoate + NADH + H+ (R01505, EC 1.3.1.28). Catalysed by 2,3-dihydro-2,3-dihydroxybenzoate dehydrogenase: O3I_007980, O3I_033025, O3I_033285.
* 2,3-Dihydroxybenzoate <=> Enterochelin. 6 ATP + 3 2,3-Dihydroxybenzoate + 3 L-Serine <=> Enterochelin + 6 AMP + 6 Diphosphate (R07644, EC 6.3.2.14). Catalysed by bifunctional isochorismate lyase / aryl carrier protein: O3I_007970; enterobactin synthetase component D / holo-[acyl-carrier protein] synthase: O3I_030505; 2,3-dihydroxybenzoate---[aryl-carrier protein] ligase: O3I_007905, O3I_033030; L-serine---[L-seryl-carrier protein] ligase: O3I_034810.
* Isochorismate <=> Salicylate. Isochorismate <=> Salicylate + Pyruvate (R06602, EC 4.2.99.21). Catalysed by salicylate synthetase: O3I_003490.
* Phylloquinol <=> Phylloquinone. Phylloquinone + NADH + H+ <=> Phylloquinol + NAD+ (R03816, EC 1.6.5.2). Catalysed by NAD(P)H dehydrogenase (quinone): O3I_010235, O3I_019540; NAD(P)H dehydrogenase (quinone): O3I_033525.
* Diacetyl <=> (S)-Acetoin. Diacetyl + NADH + H+ <=> (S)-Acetoin + NAD+ (R09078, EC 1.1.1.304). Catalysed by meso-butanediol dehydrogenase / (S,S)-butanediol dehydrogenase / diacetyl reductase: O3I_022315.
* L-Valine <=> 3-Methyl-2-oxobutanoic acid. L-Valine + Pyruvate <=> 3-Methyl-2-oxobutanoic acid + L-Alanine (R01215, EC 2.6.1.66). Catalysed by alanine-synthesizing transaminase: O3I_020395, O3I_040410.
* Jadomycin A <=> Jadomycin B (R06670, EC 2.4.1.-). Catalysed by glycosyltransferase: O3I_007435.
* 2-Oxoglutarate <=> Succinyl-CoA. 2 Reduced ferredoxin + Succinyl-CoA + CO2 + 2 H+ <=> 2 Oxidized ferredoxin + 2-Oxoglutarate + CoA (R01197, EC 1.2.7.11, 1.2.7.3). Catalysed by 2-oxoglutarate/2-oxoacid ferredoxin oxidoreductase subunit alpha: O3I_028530; 2-oxoglutarate/2-oxoacid ferredoxin oxidoreductase subunit beta: O3I_028535.
* 2-Oxoglutarate <=> Succinyl-CoA. 2-Oxoglutarate + CoA + NAD+ <=> Succinyl-CoA + CO2 + NADH + H+ (R08549, EC 1.2.1.105). Catalysed by dihydrolipoyl dehydrogenase: O3I_019205, O3I_039495; multifunctional 2-oxoglutarate metabolism enzyme: kgd (O3I_035540).
* L-Glutamate <=> 2-Oxoglutarate. 2 L-Glutamate + NADP+ <=> L-Glutamine + 2-Oxoglutarate + NADPH + H+ (R00114, EC 1.4.1.13). Catalysed by glutamate synthase (NADPH) large chain: O3I_000265; glutamate synthase (NADPH) small chain: gltD (O3I_000270).
* L-Glutamate <=> L-Glutamyl 5-phosphate. ATP + L-Glutamate <=> ADP + L-Glutamyl 5-phosphate (R00239, EC 2.7.2.11). Catalysed by glutamate 5-kinase: O3I_009050.
* L-Glutamate <=> N-Acetyl-L-glutamate. Acetyl-CoA + L-Glutamate <=> CoA + N-Acetyl-L-glutamate (R00259, EC 2.3.1.1). Catalysed by amino-acid N-acetyltransferase: O3I_030155; glutamate N-acetyltransferase / amino-acid N-acetyltransferase: argJ (O3I_013515); N-acetylglutamate synthase: O3I_039715.
* N-Acetyl-L-glutamate <=> N-Acetyl-L-glutamate 5-phosphate. ATP + N-Acetyl-L-glutamate <=> ADP + N-Acetyl-L-glutamate 5-phosphate (R02649, EC 2.7.2.8). Catalysed by acetylglutamate kinase: O3I_013525.
* L-Glutamate + L-Aspartate 4-semialdehyde <=> 2-Oxoglutarate + L-2,4-Diaminobutanoate (R06977, EC 2.6.1.76). Catalysed by diaminobutyrate-2-oxoglutarate transaminase: O3I_025735.
* Uroporphyrinogen I <=> Coproporphyrinogen I. Uroporphyrinogen I <=> Coproporphyrinogen I + 4 CO2 (R04972, EC 4.1.1.37). Catalysed by uroporphyrinogen decarboxylase: hemE.
* Coproporphyrinogen III <=> Coproporphyrin III. Coproporphyrinogen III + 3 Oxygen <=> Coproporphyrin III + 3 Hydrogen peroxide (R04178, EC 1.3.3.15). Catalysed by protoporphyrinogen/coproporphyrinogen III oxidase: O3I_022420, O3I_026165, O3I_029320.
* Protoporphyrin <=> Magnesium protoporphyrin. ATP + Protoporphyrin + Magnesium cation + H2O <=> ADP + Orthophosphate + Magnesium protoporphyrin + 2 H+ (R03877, EC 6.6.1.1). Catalysed by magnesium chelatase subunit D: O3I_030690.
* Heme <=> Heme O. Heme + H2O + trans,trans-Farnesyl diphosphate <=> Heme O + Diphosphate (R07411, EC 2.5.1.141). Catalysed by heme o synthase: O3I_027910.
* Heme O <=> Heme A. Heme O + H2O + 2 Acceptor <=> Heme A + 2 Reduced acceptor (R07412, EC 1.17.99.9). Catalysed by heme a synthase: O3I_027800.
* Heme <=> Biliverdin. Heme + 6 Reduced ferredoxin + 3 Oxygen + 6 H+ <=> Biliverdin + Fe2+ + CO + 6 Oxidized ferredoxin + 3 H2O (R11579, EC 1.14.15.20). Catalysed by heme oxygenase (biliverdin-producing, ferredoxin): O3I_017790.
* Heme <=> Biliverdin-IX-delta. Heme + 3 Reduced acceptor + 3 Oxygen <=> Biliverdin-IX-delta + CO + Fe2+ + 3 Acceptor + 3 H2O (R11816, EC 1.14.99.58). Catalysed by heme oxygenase (biliverdin-IX-beta and delta-forming): O3I_020895.
* 3-Phospho-D-glycerate <=> 3-Phospho-D-glyceroyl phosphate. ATP + 3-Phospho-D-glycerate <=> ADP + 3-Phospho-D-glyceroyl phosphate (R01512, EC 2.7.2.3). Catalysed by phosphoglycerate kinase: pgk (O3I_028055).
* 3-Phospho-D-glycerate <=> 3-Phosphonooxypyruvate. 3-Phospho-D-glycerate + NAD+ <=> 3-Phosphonooxypyruvate + NADH + H+ (R01513, EC 1.1.1.95). Catalysed by D-3-phosphoglycerate dehydrogenase / 2-oxoglutarate reductase: O3I_021390, O3I_031755.
* L-Serine <=> Pyruvate. L-Serine <=> Pyruvate + Ammonia (R00220, EC 4.3.1.17, 4.3.1.19). Catalysed by L-serine dehydratase: O3I_018440; threonine dehydratase: O3I_008555, O3I_011990, O3I_013590, O3I_033900.
* L-Serine <=> O-Phospho-L-serine. O-Phospho-L-serine + H2O <=> L-Serine + Orthophosphate (R00582, EC 3.1.3.3). Catalysed by phosphoserine phosphatase: O3I_032180.
* O-Phospho-L-serine <=> 3-Phosphonooxypyruvate. O-Phospho-L-serine + 2-Oxoglutarate <=> 3-Phosphonooxypyruvate + L-Glutamate (R04173, EC 2.6.1.52). Catalysed by phosphoserine aminotransferase: O3I_003680.
* L-Serine <=> L-Cysteine. L-Serine + Hydrogen sulfide <=> L-Cysteine + H2O (R00891, EC 4.2.1.22). Catalysed by cystathionine beta-synthase: O3I_012920, O3I_036500, O3I_036905.
* L-Serine <=> L-Cystathionine. L-Serine + L-Homocysteine <=> L-Cystathionine + H2O (R01290, EC 4.2.1.22). Catalysed by cystathionine beta-synthase: O3I_012920, O3I_036500, O3I_036905.
* L-Cystathionine <=> L-Homocysteine. L-Cystathionine + H2O <=> L-Homocysteine + Ammonia + Pyruvate (R01286, EC 4.4.1.13). Catalysed by cysteine-S-conjugate beta-lyase: O3I_021100.
* 2-(2'-Methylthio)ethylmalic acid <=> 3-(2'-Methylthio)ethylmalic acid (R08620, EC 4.2.1.170). Catalysed by 3-isopropylmalate/(R)-2-methylmalate dehydratase large subunit: O3I_010770, O3I_031705.
* 2-Oxo-5-methylthiopentanoic acid <=> Homomethionine. 2-Oxo-5-methylthiopentanoic acid + L-Amino acid <=> Homomethionine + 2-Oxo acid (R08622, EC 2.6.1.-). Catalysed by branched-chain amino acid aminotransferase: O3I_011340.
* L-Homocysteine <=> L-Methionine. 5-Methyltetrahydropteroyltri-L-glutamate + L-Homocysteine <=> Tetrahydropteroyltri-L-glutamate + L-Methionine (R04405, EC 2.1.1.14). Catalysed by 5-methyltetrahydropteroyltriglutamate--homocysteine methyltransferase: O3I_031565, O3I_039160.
* D-Glycerate <=> 2-Phospho-D-glycerate. D-Glycerate + ATP <=> 2-Phospho-D-glycerate + ADP (R08572, EC 2.7.1.165). Catalysed by glycerate 2-kinase: O3I_010450, O3I_016235, O3I_016280, O3I_040910.
* 2-Phospho-D-glycerate <=> Phosphoenolpyruvate. 2-Phospho-D-glycerate <=> Phosphoenolpyruvate + H2O (R00658, EC 4.2.1.11). Catalysed by enolase 1/2/3: eno (O3I_036860).
* 2-Phospho-D-glycerate <=> 3-Phospho-D-glycerate (R01518, EC 5.4.2.11). Catalysed by 2,3-bisphosphoglycerate-dependent phosphoglycerate mutase: gpmA (O3I_038950); 2,3-bisphosphoglycerate-dependent phosphoglycerate mutase: O3I_000285, O3I_035570.
* Ammonia <=> L-Glutamine. L-Glutamine + H2O <=> L-Glutamate + Ammonia (R00256, EC 3.5.1.2, 6.3.5.5). Catalysed by glutaminase: O3I_029375; carbamoyl-phosphate synthase large subunit: carB; carbamoyl-phosphate synthase small subunit: O3I_028245; phosphoribosylformylglycinamidine synthase subunit PurQ / glutaminase: O3I_003145.
* L-Proline <=> (S)-1-Pyrroline-5-carboxylate. L-Proline + NAD+ <=> (S)-1-Pyrroline-5-carboxylate + NADH + H+ (R01248, EC 1.5.1.2). Catalysed by pyrroline-5-carboxylate reductase: O3I_038885.
* L-Proline <=> (S)-1-Pyrroline-5-carboxylate. L-Proline + NADP+ <=> (S)-1-Pyrroline-5-carboxylate + NADPH + H+ (R01251, EC 1.5.1.2). Catalysed by pyrroline-5-carboxylate reductase: O3I_038885.
* L-Proline <=> (S)-1-Pyrroline-5-carboxylate. L-Proline + Quinone <=> (S)-1-Pyrroline-5-carboxylate + Hydroquinone (R01253, EC 1.5.5.2). Catalysed by proline dehydrogenase: O3I_016505, O3I_035895.
* ATP + Glycerol <=> ADP + sn-Glycerol 3-phosphate (R00847, EC 2.7.1.30). Catalysed by glycerol kinase: O3I_005515, glpK (O3I_007110), glpK (O3I_007125).
* Links sn-Glycerol 3-phosphate and Glycerol. sn-Glycerol 3-phosphate + H2O <=> Glycerol + Orthophosphate (R00841, EC 3.1.3.21). Catalysed by glycerol-1-phosphatase: O3I_013695.
* Links Glycerol and Glycerone. Glycerol + NAD+ <=> Glycerone + NADH + H+ (R01034, EC 1.1.1.6). Catalysed by glycerol dehydrogenase: O3I_036940.
* Links 1-Acylglycerol and Glycerol. 1-Acylglycerol + H2O <=> Glycerol + Fatty acid (R01351, EC 3.1.1.23). Catalysed by acylglycerol lipase: O3I_011180.
* Links D-Glyceraldehyde and D-Glycerate. D-Glyceraldehyde + NAD+ + H2O <=> D-Glycerate + NADH + H+ (R01752, EC 1.2.1.3). Catalysed by aldehyde dehydrogenase (NAD+): O3I_020155, O3I_040760.
* CDP-diacylglycerol <=> Phosphatidylserine. CDP-diacylglycerol + L-Serine <=> CMP + Phosphatidylserine (R01800, EC 2.7.8.8). Catalysed by CDP-diacylglycerol---serine O-phosphatidyltransferase: O3I_039590.
* Phosphatidylserine <=> Phosphatidylethanolamine. Phosphatidylserine <=> Phosphatidylethanolamine + CO2 (R02055, EC 4.1.1.65). Catalysed by phosphatidylserine decarboxylase: O3I_039595.
* Phosphatidate <=> CDP-diacylglycerol. CTP + Phosphatidate <=> Diphosphate + CDP-diacylglycerol (R01799, EC 2.7.7.41). Catalysed by phosphatidate cytidylyltransferase: O3I_031015.
* Phosphatidate <=> 1-Acyl-sn-glycerol 3-phosphate. Phosphatidate + CoA <=> 1-Acyl-sn-glycerol 3-phosphate + Acyl-CoA (R02241, EC 2.3.1.51). Catalysed by 1-acyl-sn-glycerol-3-phosphate acyltransferase: O3I_011420, O3I_017825, O3I_037020.
* 1,2-Diacyl-sn-glycerol <=> Phosphatidate. ATP + 1,2-Diacyl-sn-glycerol <=> ADP + Phosphatidate (R02240, EC 2.7.1.107). Catalysed by diacylglycerol kinase (ATP): O3I_008405, O3I_008990.
* Links Triacylglycerol and 1,2-Diacyl-sn-glycerol. Triacylglycerol + CoA <=> 1,2-Diacyl-sn-glycerol + Acyl-CoA (R02251, EC 2.3.1.20). Catalysed by wax synthase / diacylglycerol O-acyltransferase: O3I_010110, O3I_018115, O3I_018220, O3I_026150, O3I_035015, O3I_041575; diacylglycerol O-acyltransferase / trehalose O-mycolyltransferase / mycolyltransferase Ag85: O3I_000710, O3I_000715, O3I_000720, O3I_000725, O3I_015965, O3I_023965.
* ADP <=> ATP. ATP + NDP <=> ADP + Nucleoside triphosphate (R00331, EC 2.7.4.6). Catalysed by nucleoside-diphosphate kinase: ndk (O3I_009025).
* L-Glutamate 5-semialdehyde <=> L-Glutamyl 5-phosphate. L-Glutamate 5-semialdehyde + Orthophosphate + NADP+ <=> L-Glutamyl 5-phosphate + NADPH + H+ (R03313, EC 1.2.1.41). Catalysed by glutamate-5-semialdehyde dehydrogenase: proA (O3I_009245).
* N-Acetyl-L-glutamate 5-semialdehyde <=> N-Acetyl-L-glutamate 5-phosphate. N-Acetyl-L-glutamate 5-semialdehyde + Orthophosphate + NADP+ <=> N-Acetyl-L-glutamate 5-phosphate + NADPH + H+ (R03443, EC 1.2.1.38). Catalysed by N-acetyl-gamma-glutamyl-phosphate reductase: argC (O3I_013510).
* L-Ornithine <=> Putrescine. L-Ornithine <=> Putrescine + CO2 (R00670, EC 4.1.1.17). Catalysed by ornithine decarboxylase: O3I_029700.
* S-Adenosylmethioninamine + Putrescine <=> Spermidine. S-Adenosylmethioninamine + Putrescine <=> 5'-Methylthioadenosine + Spermidine (R01920, EC 2.5.1.16). Catalysed by spermidine synthase: O3I_029705.
* sn-Glycerol 3-phosphate <=> Glycerone phosphate. sn-Glycerol 3-phosphate + NAD+ <=> Glycerone phosphate + NADH + H+ (R00842, EC 1.1.1.94). Catalysed by glycerol-3-phosphate dehydrogenase (NAD(P)+): gpsA (O3I_031675).
* sn-Glycerol 3-phosphate <=> Glycerone phosphate. sn-Glycerol 3-phosphate + NADP+ <=> Glycerone phosphate + NADPH + H+ (R00844, EC 1.1.1.94). Catalysed by glycerol-3-phosphate dehydrogenase (NAD(P)+): gpsA.
* sn-Glycerol 3-phosphate <=> Glycerone phosphate. sn-Glycerol 3-phosphate + FAD <=> Glycerone phosphate + FADH2 (R00848, EC 1.1.5.3). Catalysed by glycerol-3-phosphate dehydrogenase: O3I_005520, O3I_007105, O3I_008975.
* sn-Glycerol 3-phosphate <=> 1-Acyl-sn-glycerol 3-phosphate. sn-Glycerol 3-phosphate + Acyl-CoA <=> 1-Acyl-sn-glycerol 3-phosphate + CoA (R00851, EC 2.3.1.15). Catalysed by glycerol-3-phosphate O-acyltransferase: O3I_003480.
* D-Ribulose 5-phosphate <=> D-Xylulose 5-phosphate (R01529, EC 5.1.3.1). Catalysed by ribulose-phosphate 3-epimerase: O3I_028125.
* 2-Polyprenyl-6-methoxy-1,4-benzoquinone <=> 2-Polyprenyl-3-methyl-6-methoxy-1,4-benzoquinone. 2-Polyprenyl-6-methoxy-1,4-benzoquinone + S-Adenosyl-L-methionine <=> 2-Polyprenyl-3-methyl-6-methoxy-1,4-benzoquinone + S-Adenosyl-L-homocysteine (R08774). Catalysed by demethylmenaquinone methyltransferase / 2-methoxy-6-polyprenyl-1,4-benzoquinol methylase: ubiE.
* D-Fructose 6-phosphate <=> D-Fructose 1,6-bisphosphate. ATP + D-Fructose 6-phosphate <=> ADP + D-Fructose 1,6-bisphosphate (R00756, EC 2.7.1.11). Catalysed by 6-phosphofructokinase 2: O3I_018015; ATP-dependent phosphofructokinase / diphosphate-dependent phosphofructokinase: O3I_031965.
* D-Fructose 1,6-bisphosphate <=> Glycerone phosphate + D-Glyceraldehyde 3-phosphate (R01068, EC 4.1.2.13). Catalysed by fructose-bisphosphate aldolase, class II: O3I_039385, O3I_040160.
* D-Glyceraldehyde 3-phosphate <=> Glycerone phosphate (R01015, EC 5.3.1.1). Catalysed by triosephosphate isomerase (TIM): tpiA (O3I_028050).
* D-Glyceraldehyde 3-phosphate <=> 3-Phospho-D-glyceroyl phosphate. D-Glyceraldehyde 3-phosphate + Orthophosphate + NAD+ <=> 3-Phospho-D-glyceroyl phosphate + NADH + H+ (R01061, EC 1.2.1.12). Catalysed by glyceraldehyde 3-phosphate dehydrogenase (phosphorylating): O3I_028060.
* D-Glyceraldehyde 3-phosphate + D-Fructose 6-phosphate <=> D-Erythrose 4-phosphate + D-Xylulose 5-phosphate. D-Fructose 6-phosphate + D-Glyceraldehyde 3-phosphate <=> D-Erythrose 4-phosphate + D-Xylulose 5-phosphate (R01067, EC 2.2.1.1). Catalysed by transketolase: O3I_027915.
* D-Glyceraldehyde 3-phosphate + Sedoheptulose 7-phosphate <=> D-Xylulose 5-phosphate + D-Ribose 5-phosphate. Sedoheptulose 7-phosphate + D-Glyceraldehyde 3-phosphate <=> D-Ribose 5-phosphate + D-Xylulose 5-phosphate (R01641, EC 2.2.1.1). Catalysed by transketolase: O3I_027915.
* D-Ribose 5-phosphate <=> 5-Phospho-alpha-D-ribose 1-diphosphate. ATP + D-Ribose 5-phosphate <=> AMP + 5-Phospho-alpha-D-ribose 1-diphosphate (R01049, EC 2.7.6.1). Catalysed by ribose-phosphate pyrophosphokinase: O3I_036970.
* D-Glyceraldehyde 3-phosphate + Sedoheptulose 7-phosphate <=> D-Erythrose 4-phosphate + D-Fructose 6-phosphate. Sedoheptulose 7-phosphate + D-Glyceraldehyde 3-phosphate <=> D-Erythrose 4-phosphate + D-Fructose 6-phosphate (R08575, EC 2.2.1.2). Catalysed by transaldolase: O3I_027920.
* D-Fructose 6-phosphate <=> D-Fructose 1,6-bisphosphate. D-Fructose 1,6-bisphosphate + H2O <=> D-Fructose 6-phosphate + Orthophosphate (R00762, EC 3.1.3.11). Catalysed by fructose-1,6-bisphosphatase II: glpX (O3I_036235).
* D-Fructose 6-phosphate <=> D-Fructose 1,6-bisphosphate. Diphosphate + D-Fructose 6-phosphate <=> Orthophosphate + D-Fructose 1,6-bisphosphate (R00764, EC 2.7.1.90). Catalysed by ATP-dependent phosphofructokinase / diphosphate-dependent phosphofructokinase: O3I_031965.
* NDP-2-amino-4-oxo-2,6-dideoxy-D-galactose <=> NDP-2-amino-2,6-dideoxy-D-galactose (R11433). Catalysed by NDP-hexose 4-ketoreductase: O3I_015220, O3I_015240.
* L-2-Aminoadipate <=> 2-Oxoadipate. L-2-Aminoadipate + 2-Oxoglutarate <=> 2-Oxoadipate + L-Glutamate (R01939, EC 2.6.1.39). Catalysed by 2-aminoadipate transaminase: O3I_005505, O3I_037435.
* 2-Oxoadipate <=> Glutaryl-CoA. 2-Oxoadipate + CoA + NAD+ <=> Glutaryl-CoA + CO2 + NADH + H+ (R01933, EC 1.2.1.-). Catalysed by dihydrolipoyl dehydrogenase: O3I_019205, O3I_039495.
* Glutaryl-CoA <=> Crotonoyl-CoA. Glutaryl-CoA + Electron-transferring flavoprotein <=> Crotonoyl-CoA + Reduced electron-transferring flavoprotein + CO2 (R02488, EC 1.3.8.6). Catalysed by glutaryl-CoA dehydrogenase: O3I_036465.
* Cephalosporin C <=> (7R)-7-(5-Carboxy-5-oxopentanoyl)aminocephalosporinate. Cephalosporin C + H2O + Oxygen <=> (7R)-7-(5-Carboxy-5-oxopentanoyl)aminocephalosporinate + Ammonia + Hydrogen peroxide (R07400, EC 1.4.3.3). Catalysed by D-amino-acid oxidase: O3I_030390.
* Indole <=> L-Tryptophan. L-Serine + Indole <=> L-Tryptophan + H2O (R00674, EC 4.2.1.20). Catalysed by tryptophan synthase alpha chain: trpA; tryptophan synthase beta chain: O3I_012415.
* Urea <=> Urea-1-carboxylate. ATP + Urea + HCO3- <=> ADP + Orthophosphate + Urea-1-carboxylate (R00774, EC 6.3.4.6). Catalysed by urea/guanidine carboxylase: O3I_037850.
* Urea-1-carboxylate <=> CO2. Urea-1-carboxylate + H2O <=> 2 CO2 + 2 Ammonia (R00005, EC 3.5.1.54). Catalysed by allophanate hydrolase: O3I_001685.
* L-Arginine <=> L-Citrulline. L-Arginine + H2O <=> L-Citrulline + Ammonia (R00552, EC 3.5.3.6). Catalysed by arginine deiminase: O3I_037140.
* L-Arginine <=> Agmatine. L-Arginine <=> Agmatine + CO2 (R00566, EC 4.1.1.19). Catalysed by arginine decarboxylase: O3I_019110; arginine decarboxylase: O3I_034295.

Name of this pathway: Biosynthesis of secondary metabolites - Nocardia brasiliensis
KEGG pathway nbr01110
